AGORA2 Enterobacter aerogenes EA1509E: Sphingolipid metabolism
Organism: Enterobacter aerogenes EA1509E
9 reactions and 11 genes.

reaction | equation | compartment | EC | gene rule | PMID
N-Acetyl-D-galactosaminyl-(N-acetylneuraminyl)-D-galactosyl-D-glucosylceramide Hydrolase | N-Acetyl-D-galactosaminyl-1,4-beta-N-acetylneuraminyl-2,3-alpha-D- galactosyl-1,4-beta-D-glucosylceramide + Water <-> N-acetylneuraminate + GA2 | cytosol | - | EAEROS_RS05160 or EAEROS_RS08165 or WP_015365738.1 or WP_015366651.1 or EAEROS_RS07240 or WP_015366848.1 | -
(N-Acetylneuraminyl)-D-galactosyl-D-glucosylceramide hydrolase | beta-D-Galactosyl-1,4-beta-D-glucosylceramide + N-acetylneuraminate <-> alpha-N-acetylneuraminosyl-(2->3)-beta-D-galactosyl-(1->4)-beta-D-glucosylceramide(1-) + Water | cytosol | - | WP_015365738.1 or WP_015366651.1 or EAEROS_RS05160 or EAEROS_RS08165 or WP_015366848.1 or EAEROS_RS07240 | -
beta-D-Galactosyl-1,4-beta-D-glucosylceramide galactohydrolase | beta-D-Galactosyl-1,4-beta-D-glucosylceramide + Water <-> D-Galactose + D-glucosyl-N-acylsphingosine | cytosol | - | WP_015366746.1 or EAEROS_RS07685 | -
beta-D-Galactosyl-1,4-beta-D-glucosylceramide galactohydrolase | beta-D-Galactosyl-1,4-beta-D-glucosylceramide + Water <-> beta D-Galactose + D-glucosyl-N-acylsphingosine | cytosol | - | EAEROS_RS07685 or WP_015366746.1 | -
Phosphatidate Phosphatase | ceramide 1-phosphate(2-) + Water -> N-acylsphingosine + hydrogenphosphate | cytosol | 3.1.3.4 | otsB [WP_015365971.1] | -
Phosphatidate Phosphatase | Water + sphingosine 1-phosphate(1-) -> hydrogenphosphate + sphingosine(1+) | cytosol | 3.1.3.4 | otsB [WP_015365971.1] | -
Sphingomyelin Phosphodiesterase | Water + sphingomyelin betaine -> choline phosphate(1-) + N-acylsphingosine + proton | cytosol | 3.1.4.12 | EAEROS_RS17065 or WP_015368597.1 | -
Sialidase, Cytosol (Neu2) | N-acetylneuraminosyl-D-galactosyl-N-acetyl-D-galactosaminyl-(N-acetylneuraminosyl)-D-galactosyl-D-glucosylceramide dianion + Water -> N-acetylneuraminate + ganglioside GM1 | cytosol | - | EAEROS_RS07240 or WP_015366848.1 or EAEROS_RS05160 or EAEROS_RS08165 or WP_015365738.1 or WP_015366651.1 | -
3-Sn-Phosphatidate Phosphohydrolase Sphingolipid Metabolism | Water + (2S,3R)-2-azaniumyl-3-hydroxyoctadecyl phosphate -> hydrogenphosphate + sphinganine(1+) | cytosol | 3.1.3.4 | otsB [WP_015365971.1] | -

Genes: EAEROS_RS05160, EAEROS_RS08165, WP_015365738.1, WP_015366651.1, EAEROS_RS07240, WP_015366848.1, WP_015366746.1, EAEROS_RS07685, otsB, EAEROS_RS17065, WP_015368597.1